Path2Models BMID000000140408: Dioxin degradation
Organism: Salmonella enterica subsp. enterica serovar Paratyphi B
2 reactions and 4 genes.
The model assigns no subsystems; reactions are grouped by the KEGG pathway of their KEGG reaction, so a group may be only a fragment of its pathway. Arrows are two-way because the pipeline did not curate directions.

1. acetaldehyde:NAD+ oxidoreductase (CoA-acetylating), EC 1.2.1.10
   acetaldehyde + 3'-phosphonatoadenosine 5'-{3-[(3R)-3-hydroxy-2,2-dimethyl-4-oxo-4-({3-oxo-3-[(2-sulfanylethyl)amino]propyl}amino)butyl] diphosphate} + adenosine 5'-{3-[1-(3-carbamoylpyridinio)-1,4-anhydro-D-ribitol-5-yl] diphosphate} ⇌ 3'-phosphonatoadenosine 5'-(3-{(3R)-4-[(3-{[2-(acetylsulfanyl)ethyl]amino}-3-oxopropyl)amino]-3-hydroxy-2,2-dimethyl-4-oxobutyl} diphosphate) + adenosine 5'-{3-[1-(3-carbamoyl-1,4-dihydropyridin-1-yl)-1,4-anhydro-D-ribitol-5-yl] diphosphate} + H(+)  (intracellular)
   Genes: spq:SPAB_00490 or spq:SPAB_01493 or spq:SPAB_02687
   Evidence: PMID 9847135

2. salicylate,NADH:oxygen oxidoreductase (1-hydroxylating, EC 1.14.13.1
   salicylate + O2 + adenosine 5'-{3-[1-(3-carbamoyl-1,4-dihydropyridin-1-yl)-1,4-anhydro-D-ribitol-5-yl] diphosphate} + 2 H(+) ⇌ benzene-1,2-diol + dioxidocarbon + adenosine 5'-{3-[1-(3-carbamoylpyridinio)-1,4-anhydro-D-ribitol-5-yl] diphosphate} + H2O  (intracellular)
   Genes: spq:SPAB_00841
   Evidence: PMID 9847135

Genes: spq:SPAB_00490, spq:SPAB_01493, spq:SPAB_02687, spq:SPAB_00841